Organism: Bos taurus
Category: Metabolic
Propagated by homology from PW017401

## Summary
A triglyceride (TG, triacylglycerol, TAG, or triacylglyceride) is an ester derived from glycerol and three fatty acids. Triglycerides are the main constituents of body fat in humans and other animals, as well as vegetable fat. They are also present in the blood to enable the bidirectional transference of adipose fat and blood glucose from the liver, and are a major component of human skin oils. (Wikipedia) De novo biosynthesis of triglycerides is also known as the phosphatidic acid pathway, and it is mainly associated with the liver and adipose tissue. All membrane-localized enzymes are coloured dark green in the image. First, dihydroxyacetone phosphate (or glycerone phosphate) from glycolysis is used by the cytosolic enzyme glycerol-3-phosphate dehydrogenase [NAD(+)] to synthesize sn-glycerol 3-phosphate. Second, the mitochondrial outer membrane enzyme glycerol-3-phosphate acyltransferase esterifies an acyl-group to the sn-1 position of sn-glycerol 3-phosphate to form 1-acyl-sn-glycerol 3-phosphate (lysophosphatidic acid or LPA). The next three steps are localized to the endoplasmic reticulum membrane. The enzyme 1-acyl-sn-glycerol-3-phosphate acyltransferase converts LPA into phosphatidic acid (1,2-diacyl-sn-glycerol 3-phosphate) by esterifying an acyl-group to the sn-2 position of the glycerol backbone. Next, magnesium-dependent phosphatidate phosphatase catalyzes the conversion of phosphatidic acid into diacylglycerol. Last, the enzyme diacylglycerol O-acyltransferase synthesizes triacylglycerol from diacylglycerol and a fatty acyl-CoA.

## Proteins
Glycerol-3-phosphate dehydrogenase [NAD(+)], cytoplasmic (GPD1, Q5EA88)

## Metabolites
Coenzyme A; DG(14:0/20:3(5Z,8Z,11Z)/0:0); Dihydroxyacetone phosphate; Glycerol 3-phosphate; Hydrogen Ion; LysoPA(14:0/0:0); Meadoyl-CoA; NAD; NADH; PA(14:0/20:3(5Z,8Z,11Z)); Palmitoleyl-CoA; Phosphate; Tetradecanoyl-CoA ; TG(14:0/20:3(5Z,8Z,11Z)/16:1(9Z)); Water

## Reactions among these elements
1. Dihydroxyacetone phosphate + NADH => Glycerol 3-phosphate + NAD; catalyst: Glycerol-3-phosphate dehydrogenase [NAD(+)], cytoplasmic (GPD1)
2. Tetradecanoyl-CoA  + Glycerol 3-phosphate => Coenzyme A + LysoPA(14:0/0:0); catalyst: Glycerol-3-phosphate acyltransferase (GNPAT), glycerol-3-phosphate acyltransferase
3. LysoPA(14:0/0:0) + Meadoyl-CoA => Coenzyme A + PA(14:0/20:3(5Z,8Z,11Z)); catalyst: 1-Acyl-sn-glycerol-3-phosphate acyltransferase (AGPAT1)
4. PA(14:0/20:3(5Z,8Z,11Z)) + Water => DG(14:0/20:3(5Z,8Z,11Z)/0:0) + Phosphate; catalyst: Phosphatidate phosphatase
5. DG(14:0/20:3(5Z,8Z,11Z)/0:0) + Palmitoleyl-CoA => TG(14:0/20:3(5Z,8Z,11Z)/16:1(9Z)) + Coenzyme A; catalyst: Diacylglycerol O-acyltransferase

Pathway: De Novo Triacylglycerol Biosynthesis TG(14:0/20:3(5Z,8Z,11Z)/16:1(9Z)) (PW152838)